Exchange and demand reactions in an organism or community that the file does not name (part 5 of 7)
Subsystem of modelKMX_EST (edkerk/pcSecYeastSpecies), a genome-scale metabolic model of an organism or community that the file does not name. It holds 10906 reactions.

Boundary reactions, cytoplasm, leaves the system: r 1459 1 rvs complex; r 1459 20 fwd complex; r 1459 20 rvs complex; r 1459 21 fwd complex; r 1459 21 rvs complex; r 1459 22 fwd complex; r 1459 22 rvs complex; r 1459 23 fwd complex; r 1459 23 rvs complex; r 1459 24 fwd complex; r 1459 24 rvs complex; r 1459 2 fwd complex; r 1459 2 rvs complex; r 1459 3 fwd complex; r 1459 3 rvs complex; r 1459 4 fwd complex; r 1459 4 rvs complex; r 1459 5 fwd complex; r 1459 5 rvs complex; r 1459 6 fwd complex; r 1459 6 rvs complex; r 1459 7 fwd complex; r 1459 7 rvs complex; r 1459 8 fwd complex; r 1459 8 rvs complex; r 1459 9 fwd complex; r 1459 9 rvs complex; r 1460 10 fwd complex; r 1460 10 rvs complex; r 1460 11 fwd complex; r 1460 11 rvs complex; r 1460 12 fwd complex; r 1460 12 rvs complex; r 1460 13 fwd complex; r 1460 13 rvs complex; r 1460 14 fwd complex; r 1460 14 rvs complex; r 1460 15 fwd complex; r 1460 15 rvs complex; r 1460 16 fwd complex; r 1460 16 rvs complex; r 1460 17 fwd complex; r 1460 17 rvs complex; r 1460 18 fwd complex; r 1460 18 rvs complex; r 1460 19 fwd complex; r 1460 19 rvs complex; r 1460 1 fwd complex; r 1460 1 rvs complex; r 1460 20 fwd complex; r 1460 20 rvs complex; r 1460 21 fwd complex; r 1460 21 rvs complex; r 1460 22 fwd complex; r 1460 22 rvs complex; r 1460 23 fwd complex; r 1460 23 rvs complex; r 1460 24 fwd complex; r 1460 24 rvs complex; r 1460 25 fwd complex; r 1460 25 rvs complex; r 1460 26 fwd complex; r 1460 26 rvs complex; r 1460 27 fwd complex; r 1460 27 rvs complex; r 1460 28 fwd complex; r 1460 28 rvs complex; r 1460 29 fwd complex; r 1460 29 rvs complex; r 1460 2 fwd complex; r 1460 2 rvs complex; r 1460 30 fwd complex; r 1460 30 rvs complex; r 1460 3 fwd complex; r 1460 3 rvs complex; r 1460 4 fwd complex; r 1460 4 rvs complex; r 1460 5 fwd complex; r 1460 5 rvs complex; r 1460 6 fwd complex; r 1460 6 rvs complex; r 1460 7 fwd complex; r 1460 7 rvs complex; r 1460 8 fwd complex; r 1460 8 rvs complex; r 1460 9 fwd complex; r 1460 9 rvs complex; r 1461 1 fwd complex; r 1461 1 rvs complex; r 1461 2 fwd complex; r 1461 2 rvs complex; r 1461 3 fwd complex; r 1461 3 rvs complex; r 1462 10 fwd complex; r 1462 10 rvs complex; r 1462 1 fwd complex; r 1462 1 rvs complex; r 1462 2 fwd complex; r 1462 2 rvs complex; r 1462 3 fwd complex; r 1462 3 rvs complex; r 1462 4 fwd complex; r 1462 4 rvs complex; r 1462 5 fwd complex; r 1462 5 rvs complex; r 1462 6 fwd complex; r 1462 6 rvs complex; r 1462 7 fwd complex; r 1462 7 rvs complex; r 1462 8 fwd complex; r 1462 8 rvs complex; r 1462 9 fwd complex; r 1462 9 rvs complex; r 1463 10 fwd complex; r 1463 10 rvs complex; r 1463 1 fwd complex; r 1463 1 rvs complex; r 1463 2 fwd complex; r 1463 2 rvs complex; r 1463 3 fwd complex; r 1463 3 rvs complex; r 1463 4 fwd complex; r 1463 4 rvs complex; r 1463 5 fwd complex; r 1463 5 rvs complex; r 1463 6 fwd complex; r 1463 6 rvs complex; r 1463 7 fwd complex; r 1463 7 rvs complex; r 1463 8 fwd complex; r 1463 8 rvs complex; r 1463 9 fwd complex; r 1463 9 rvs complex; r 1464 10 fwd complex; r 1464 10 rvs complex; r 1464 11 fwd complex; r 1464 11 rvs complex; r 1464 12 fwd complex; r 1464 12 rvs complex; r 1464 13 fwd complex; r 1464 13 rvs complex; r 1464 14 fwd complex; r 1464 14 rvs complex; r 1464 15 fwd complex; r 1464 15 rvs complex; r 1464 16 fwd complex; r 1464 16 rvs complex; r 1464 17 fwd complex; r 1464 17 rvs complex; r 1464 18 fwd complex.
Boundary reactions, cytoplasm, leaves the system: r 1464 18 rvs complex; r 1464 19 fwd complex; r 1464 19 rvs complex; r 1464 1 fwd complex; r 1464 1 rvs complex; r 1464 20 fwd complex; r 1464 20 rvs complex; r 1464 21 fwd complex; r 1464 21 rvs complex; r 1464 22 fwd complex; r 1464 22 rvs complex; r 1464 23 fwd complex; r 1464 23 rvs complex; r 1464 24 fwd complex; r 1464 24 rvs complex; r 1464 25 fwd complex; r 1464 25 rvs complex; r 1464 26 fwd complex; r 1464 26 rvs complex; r 1464 27 fwd complex; r 1464 27 rvs complex; r 1464 28 fwd complex; r 1464 28 rvs complex; r 1464 29 fwd complex; r 1464 29 rvs complex; r 1464 2 fwd complex; r 1464 2 rvs complex; r 1464 30 fwd complex; r 1464 30 rvs complex; r 1464 31 fwd complex; r 1464 31 rvs complex; r 1464 3 fwd complex; r 1464 3 rvs complex; r 1464 4 fwd complex; r 1464 4 rvs complex; r 1464 5 fwd complex; r 1464 5 rvs complex; r 1464 6 fwd complex; r 1464 6 rvs complex; r 1464 7 fwd complex; r 1464 7 rvs complex; r 1464 8 fwd complex; r 1464 8 rvs complex; r 1464 9 fwd complex; r 1464 9 rvs complex; r 1465 10 fwd complex; r 1465 10 rvs complex; r 1465 11 fwd complex; r 1465 11 rvs complex; r 1465 12 fwd complex; r 1465 12 rvs complex; r 1465 13 fwd complex; r 1465 13 rvs complex; r 1465 14 fwd complex; r 1465 14 rvs complex; r 1465 15 fwd complex; r 1465 15 rvs complex; r 1465 16 fwd complex; r 1465 16 rvs complex; r 1465 17 fwd complex; r 1465 17 rvs complex; r 1465 18 fwd complex; r 1465 18 rvs complex; r 1465 19 fwd complex; r 1465 19 rvs complex; r 1465 1 fwd complex; r 1465 1 rvs complex; r 1465 20 fwd complex; r 1465 20 rvs complex; r 1465 21 fwd complex; r 1465 21 rvs complex; r 1465 22 fwd complex; r 1465 22 rvs complex; r 1465 23 fwd complex; r 1465 23 rvs complex; r 1465 2 fwd complex; r 1465 2 rvs complex; r 1465 3 fwd complex; r 1465 3 rvs complex; r 1465 4 fwd complex; r 1465 4 rvs complex; r 1465 5 fwd complex; r 1465 5 rvs complex; r 1465 6 fwd complex; r 1465 6 rvs complex; r 1465 7 fwd complex; r 1465 7 rvs complex; r 1465 8 fwd complex; r 1465 8 rvs complex; r 1465 9 fwd complex; r 1465 9 rvs complex; r 1466 10 fwd complex; r 1466 10 rvs complex; r 1466 1 fwd complex; r 1466 1 rvs complex; r 1466 2 fwd complex; r 1466 2 rvs complex; r 1466 3 fwd complex; r 1466 3 rvs complex; r 1466 4 fwd complex; r 1466 4 rvs complex; r 1466 5 fwd complex; r 1466 5 rvs complex; r 1466 6 fwd complex; r 1466 6 rvs complex; r 1466 7 fwd complex; r 1466 7 rvs complex; r 1466 8 fwd complex; r 1466 8 rvs complex; r 1466 9 fwd complex; r 1466 9 rvs complex; r 1467 10 fwd complex; r 1467 10 rvs complex; r 1467 11 fwd complex; r 1467 11 rvs complex; r 1467 12 fwd complex; r 1467 12 rvs complex; r 1467 13 fwd complex; r 1467 13 rvs complex; r 1467 14 fwd complex; r 1467 14 rvs complex; r 1467 15 fwd complex; r 1467 15 rvs complex; r 1467 16 fwd complex; r 1467 16 rvs complex; r 1467 17 fwd complex; r 1467 17 rvs complex; r 1467 18 fwd complex; r 1467 18 rvs complex; r 1467 19 fwd complex; r 1467 19 rvs complex; r 1467 1 fwd complex; r 1467 1 rvs complex; r 1467 20 fwd complex; r 1467 20 rvs complex; r 1467 21 fwd complex; r 1467 21 rvs complex; r 1467 22 fwd complex; r 1467 22 rvs complex; r 1467 23 fwd complex; r 1467 23 rvs complex; r 1467 2 fwd complex; r 1467 2 rvs complex; r 1467 3 fwd complex; r 1467 3 rvs complex; r 1467 4 fwd complex; r 1467 4 rvs complex; r 1467 5 fwd complex; r 1467 5 rvs complex; r 1467 6 fwd complex.
Boundary reactions, cytoplasm, leaves the system: r 1467 6 rvs complex; r 1467 7 fwd complex; r 1467 7 rvs complex; r 1467 8 fwd complex; r 1467 8 rvs complex; r 1467 9 fwd complex; r 1467 9 rvs complex; r 1468 10 fwd complex; r 1468 10 rvs complex; r 1468 11 fwd complex; r 1468 11 rvs complex; r 1468 12 fwd complex; r 1468 12 rvs complex; r 1468 13 fwd complex; r 1468 13 rvs complex; r 1468 14 fwd complex; r 1468 14 rvs complex; r 1468 15 fwd complex; r 1468 15 rvs complex; r 1468 16 fwd complex; r 1468 16 rvs complex; r 1468 17 fwd complex; r 1468 17 rvs complex; r 1468 18 fwd complex; r 1468 18 rvs complex; r 1468 19 fwd complex; r 1468 19 rvs complex; r 1468 1 fwd complex; r 1468 1 rvs complex; r 1468 20 fwd complex; r 1468 20 rvs complex; r 1468 21 fwd complex; r 1468 21 rvs complex; r 1468 22 fwd complex; r 1468 22 rvs complex; r 1468 23 fwd complex; r 1468 23 rvs complex; r 1468 2 fwd complex; r 1468 2 rvs complex; r 1468 3 fwd complex; r 1468 3 rvs complex; r 1468 4 fwd complex; r 1468 4 rvs complex; r 1468 5 fwd complex; r 1468 5 rvs complex; r 1468 6 fwd complex; r 1468 6 rvs complex; r 1468 7 fwd complex; r 1468 7 rvs complex; r 1468 8 fwd complex; r 1468 8 rvs complex; r 1468 9 fwd complex; r 1468 9 rvs complex; r 1469 10 fwd complex; r 1469 10 rvs complex; r 1469 11 fwd complex; r 1469 11 rvs complex; r 1469 12 fwd complex; r 1469 12 rvs complex; r 1469 13 fwd complex; r 1469 13 rvs complex; r 1469 14 fwd complex; r 1469 14 rvs complex; r 1469 15 fwd complex; r 1469 15 rvs complex; r 1469 16 fwd complex; r 1469 16 rvs complex; r 1469 17 fwd complex; r 1469 17 rvs complex; r 1469 18 fwd complex; r 1469 18 rvs complex; r 1469 19 fwd complex; r 1469 19 rvs complex; r 1469 1 fwd complex; r 1469 1 rvs complex; r 1469 20 fwd complex; r 1469 20 rvs complex; r 1469 21 fwd complex; r 1469 21 rvs complex; r 1469 22 fwd complex; r 1469 22 rvs complex; r 1469 23 fwd complex; r 1469 23 rvs complex; r 1469 2 fwd complex; r 1469 2 rvs complex; r 1469 3 fwd complex; r 1469 3 rvs complex; r 1469 4 fwd complex; r 1469 4 rvs complex; r 1469 5 fwd complex; r 1469 5 rvs complex; r 1469 6 fwd complex; r 1469 6 rvs complex; r 1469 7 fwd complex; r 1469 7 rvs complex; r 1469 8 fwd complex; r 1469 8 rvs complex; r 1469 9 fwd complex; r 1469 9 rvs complex; r 1470 10 fwd complex; r 1470 10 rvs complex; r 1470 1 fwd complex; r 1470 1 rvs complex; r 1470 2 fwd complex; r 1470 2 rvs complex; r 1470 3 fwd complex; r 1470 3 rvs complex; r 1470 4 fwd complex; r 1470 4 rvs complex; r 1470 5 fwd complex; r 1470 5 rvs complex; r 1470 6 fwd complex; r 1470 6 rvs complex; r 1470 7 fwd complex; r 1470 7 rvs complex; r 1470 8 fwd complex; r 1470 8 rvs complex; r 1470 9 fwd complex; r 1470 9 rvs complex; r 1471 10 fwd complex; r 1471 10 rvs complex; r 1471 11 fwd complex; r 1471 11 rvs complex; r 1471 12 fwd complex; r 1471 12 rvs complex; r 1471 13 fwd complex; r 1471 13 rvs complex; r 1471 14 fwd complex; r 1471 14 rvs complex; r 1471 15 fwd complex; r 1471 15 rvs complex; r 1471 16 fwd complex; r 1471 16 rvs complex; r 1471 17 fwd complex; r 1471 17 rvs complex; r 1471 18 fwd complex; r 1471 18 rvs complex; r 1471 19 fwd complex; r 1471 19 rvs complex; r 1471 1 fwd complex; r 1471 1 rvs complex; r 1471 20 fwd complex; r 1471 20 rvs complex; r 1471 21 fwd complex; r 1471 21 rvs complex; r 1471 22 fwd complex; r 1471 22 rvs complex; r 1471 23 fwd complex; r 1471 23 rvs complex; r 1471 24 fwd complex.
Boundary reactions, cytoplasm, leaves the system: r 1471 24 rvs complex; r 1471 2 fwd complex; r 1471 2 rvs complex; r 1471 3 fwd complex; r 1471 3 rvs complex; r 1471 4 fwd complex; r 1471 4 rvs complex; r 1471 5 fwd complex; r 1471 5 rvs complex; r 1471 6 fwd complex; r 1471 6 rvs complex; r 1471 7 fwd complex; r 1471 7 rvs complex; r 1471 8 fwd complex; r 1471 8 rvs complex; r 1471 9 fwd complex; r 1471 9 rvs complex; r 1472 10 fwd complex; r 1472 10 rvs complex; r 1472 11 fwd complex; r 1472 11 rvs complex; r 1472 12 fwd complex; r 1472 12 rvs complex; r 1472 13 fwd complex; r 1472 13 rvs complex; r 1472 14 fwd complex; r 1472 14 rvs complex; r 1472 15 fwd complex; r 1472 15 rvs complex; r 1472 16 fwd complex; r 1472 16 rvs complex; r 1472 17 fwd complex; r 1472 17 rvs complex; r 1472 18 fwd complex; r 1472 18 rvs complex; r 1472 19 fwd complex; r 1472 19 rvs complex; r 1472 1 fwd complex; r 1472 1 rvs complex; r 1472 20 fwd complex; r 1472 20 rvs complex; r 1472 21 fwd complex; r 1472 21 rvs complex; r 1472 22 fwd complex; r 1472 22 rvs complex; r 1472 23 fwd complex; r 1472 23 rvs complex; r 1472 24 fwd complex; r 1472 24 rvs complex; r 1472 2 fwd complex; r 1472 2 rvs complex; r 1472 3 fwd complex; r 1472 3 rvs complex; r 1472 4 fwd complex; r 1472 4 rvs complex; r 1472 5 fwd complex; r 1472 5 rvs complex; r 1472 6 fwd complex; r 1472 6 rvs complex; r 1472 7 fwd complex; r 1472 7 rvs complex; r 1472 8 fwd complex; r 1472 8 rvs complex; r 1472 9 fwd complex; r 1472 9 rvs complex; r 1473 10 fwd complex; r 1473 10 rvs complex; r 1473 11 fwd complex; r 1473 11 rvs complex; r 1473 12 fwd complex; r 1473 12 rvs complex; r 1473 13 fwd complex; r 1473 13 rvs complex; r 1473 14 fwd complex; r 1473 14 rvs complex; r 1473 15 fwd complex; r 1473 15 rvs complex; r 1473 16 fwd complex; r 1473 16 rvs complex; r 1473 17 fwd complex; r 1473 17 rvs complex; r 1473 18 fwd complex; r 1473 18 rvs complex; r 1473 19 fwd complex; r 1473 19 rvs complex; r 1473 1 fwd complex; r 1473 1 rvs complex; r 1473 20 fwd complex; r 1473 20 rvs complex; r 1473 21 fwd complex; r 1473 21 rvs complex; r 1473 22 fwd complex; r 1473 22 rvs complex; r 1473 23 fwd complex; r 1473 23 rvs complex; r 1473 24 fwd complex; r 1473 24 rvs complex; r 1473 2 fwd complex; r 1473 2 rvs complex; r 1473 3 fwd complex; r 1473 3 rvs complex; r 1473 4 fwd complex; r 1473 4 rvs complex; r 1473 5 fwd complex; r 1473 5 rvs complex; r 1473 6 fwd complex; r 1473 6 rvs complex; r 1473 7 fwd complex; r 1473 7 rvs complex; r 1473 8 fwd complex; r 1473 8 rvs complex; r 1473 9 fwd complex; r 1473 9 rvs complex; r 1474 10 fwd complex; r 1474 10 rvs complex; r 1474 11 fwd complex; r 1474 11 rvs complex; r 1474 12 fwd complex; r 1474 12 rvs complex; r 1474 13 fwd complex; r 1474 13 rvs complex; r 1474 14 fwd complex; r 1474 14 rvs complex; r 1474 15 fwd complex; r 1474 15 rvs complex; r 1474 16 fwd complex; r 1474 16 rvs complex; r 1474 17 fwd complex; r 1474 17 rvs complex; r 1474 18 fwd complex; r 1474 18 rvs complex; r 1474 19 fwd complex; r 1474 19 rvs complex; r 1474 1 fwd complex; r 1474 1 rvs complex; r 1474 20 fwd complex; r 1474 20 rvs complex; r 1474 21 fwd complex; r 1474 21 rvs complex; r 1474 22 fwd complex; r 1474 22 rvs complex; r 1474 23 fwd complex; r 1474 23 rvs complex; r 1474 24 fwd complex; r 1474 24 rvs complex; r 1474 2 fwd complex; r 1474 2 rvs complex; r 1474 3 fwd complex; r 1474 3 rvs complex; r 1474 4 fwd complex.
Boundary reactions, cytoplasm, leaves the system: r 1474 4 rvs complex; r 1474 5 fwd complex; r 1474 5 rvs complex; r 1474 6 fwd complex; r 1474 6 rvs complex; r 1474 7 fwd complex; r 1474 7 rvs complex; r 1474 8 fwd complex; r 1474 8 rvs complex; r 1474 9 fwd complex; r 1474 9 rvs complex; r 1475 10 fwd complex; r 1475 10 rvs complex; r 1475 11 fwd complex; r 1475 11 rvs complex; r 1475 12 fwd complex; r 1475 12 rvs complex; r 1475 13 fwd complex; r 1475 13 rvs complex; r 1475 14 fwd complex; r 1475 14 rvs complex; r 1475 15 fwd complex; r 1475 15 rvs complex; r 1475 16 fwd complex; r 1475 16 rvs complex; r 1475 17 fwd complex; r 1475 17 rvs complex; r 1475 18 fwd complex; r 1475 18 rvs complex; r 1475 19 fwd complex; r 1475 19 rvs complex; r 1475 1 fwd complex; r 1475 1 rvs complex; r 1475 20 fwd complex; r 1475 20 rvs complex; r 1475 21 fwd complex; r 1475 21 rvs complex; r 1475 22 fwd complex; r 1475 22 rvs complex; r 1475 23 fwd complex; r 1475 23 rvs complex; r 1475 2 fwd complex; r 1475 2 rvs complex; r 1475 3 fwd complex; r 1475 3 rvs complex; r 1475 4 fwd complex; r 1475 4 rvs complex; r 1475 5 fwd complex; r 1475 5 rvs complex; r 1475 6 fwd complex; r 1475 6 rvs complex; r 1475 7 fwd complex; r 1475 7 rvs complex; r 1475 8 fwd complex; r 1475 8 rvs complex; r 1475 9 fwd complex; r 1475 9 rvs complex; r 1476 1 fwd complex; r 1476 1 rvs complex; r 1476 2 fwd complex; r 1476 2 rvs complex; r 1477 1 fwd complex; r 1477 1 rvs complex; r 1477 2 fwd complex; r 1477 2 rvs complex; r 1478 10 fwd complex; r 1478 10 rvs complex; r 1478 11 fwd complex; r 1478 11 rvs complex; r 1478 12 fwd complex; r 1478 12 rvs complex; r 1478 13 fwd complex; r 1478 13 rvs complex; r 1478 14 fwd complex; r 1478 14 rvs complex; r 1478 15 fwd complex; r 1478 15 rvs complex; r 1478 16 fwd complex; r 1478 16 rvs complex; r 1478 17 fwd complex; r 1478 17 rvs complex; r 1478 18 fwd complex; r 1478 18 rvs complex; r 1478 19 fwd complex; r 1478 19 rvs complex; r 1478 1 fwd complex; r 1478 1 rvs complex; r 1478 20 fwd complex; r 1478 20 rvs complex; r 1478 21 fwd complex; r 1478 21 rvs complex; r 1478 22 fwd complex; r 1478 22 rvs complex; r 1478 23 fwd complex; r 1478 23 rvs complex; r 1478 24 fwd complex; r 1478 24 rvs complex; r 1478 25 fwd complex; r 1478 25 rvs complex; r 1478 26 fwd complex; r 1478 26 rvs complex; r 1478 27 fwd complex; r 1478 27 rvs complex; r 1478 28 fwd complex; r 1478 28 rvs complex; r 1478 29 fwd complex; r 1478 29 rvs complex; r 1478 2 fwd complex; r 1478 2 rvs complex; r 1478 3 fwd complex; r 1478 3 rvs complex; r 1478 4 fwd complex; r 1478 4 rvs complex; r 1478 5 fwd complex; r 1478 5 rvs complex; r 1478 6 fwd complex; r 1478 6 rvs complex; r 1478 7 fwd complex; r 1478 7 rvs complex; r 1478 8 fwd complex; r 1478 8 rvs complex; r 1478 9 fwd complex; r 1478 9 rvs complex; r 1479 10 fwd complex; r 1479 10 rvs complex; r 1479 11 fwd complex; r 1479 11 rvs complex; r 1479 12 fwd complex; r 1479 12 rvs complex; r 1479 13 fwd complex; r 1479 13 rvs complex; r 1479 14 fwd complex; r 1479 14 rvs complex; r 1479 15 fwd complex; r 1479 15 rvs complex; r 1479 16 fwd complex; r 1479 16 rvs complex; r 1479 17 fwd complex; r 1479 17 rvs complex; r 1479 18 fwd complex; r 1479 18 rvs complex; r 1479 19 fwd complex; r 1479 19 rvs complex; r 1479 1 fwd complex; r 1479 1 rvs complex; r 1479 20 fwd complex; r 1479 20 rvs complex; r 1479 21 fwd complex; r 1479 21 rvs complex; r 1479 2 fwd complex.
Boundary reactions, cytoplasm, leaves the system: r 1479 2 rvs complex; r 1479 3 fwd complex; r 1479 3 rvs complex; r 1479 4 fwd complex; r 1479 4 rvs complex; r 1479 5 fwd complex; r 1479 5 rvs complex; r 1479 6 fwd complex; r 1479 6 rvs complex; r 1479 7 fwd complex; r 1479 7 rvs complex; r 1479 8 fwd complex; r 1479 8 rvs complex; r 1479 9 fwd complex; r 1479 9 rvs complex; r 1480 10 fwd complex; r 1480 10 rvs complex; r 1480 1 fwd complex; r 1480 1 rvs complex; r 1480 2 fwd complex; r 1480 2 rvs complex; r 1480 3 fwd complex; r 1480 3 rvs complex; r 1480 4 fwd complex; r 1480 4 rvs complex; r 1480 5 fwd complex; r 1480 5 rvs complex; r 1480 6 fwd complex; r 1480 6 rvs complex; r 1480 7 fwd complex; r 1480 7 rvs complex; r 1480 8 fwd complex; r 1480 8 rvs complex; r 1480 9 fwd complex; r 1480 9 rvs complex; r 1481 1 fwd complex; r 1481 1 rvs complex; r 1481 2 fwd complex; r 1481 2 rvs complex; r 1482 1 fwd complex; r 1482 1 rvs complex; r 1482 2 fwd complex; r 1482 2 rvs complex; r 1482 3 fwd complex; r 1482 3 rvs complex; r 1482 4 fwd complex; r 1482 4 rvs complex; r 1482 5 fwd complex; r 1482 5 rvs complex; r 1482 6 fwd complex; r 1482 6 rvs complex; r 1482 7 fwd complex; r 1482 7 rvs complex; r 1482 8 fwd complex; r 1482 8 rvs complex; r 1483 1 fwd complex; r 1483 1 rvs complex; r 1483 2 fwd complex; r 1483 2 rvs complex; r 1483 3 fwd complex; r 1483 3 rvs complex; r 1483 4 fwd complex; r 1483 4 rvs complex; r 1483 5 fwd complex; r 1483 5 rvs complex; r 1483 6 fwd complex; r 1483 6 rvs complex; r 1483 7 fwd complex; r 1483 7 rvs complex; r 1483 8 fwd complex; r 1483 8 rvs complex; r 1484 1 fwd complex; r 1484 1 rvs complex; r 1484 2 fwd complex; r 1484 2 rvs complex; r 1485 1 fwd complex; r 1485 1 rvs complex; r 1485 2 fwd complex; r 1485 2 rvs complex; r 1485 3 fwd complex; r 1485 3 rvs complex; r 1485 4 fwd complex; r 1485 4 rvs complex; r 1485 5 fwd complex; r 1485 5 rvs complex; r 1485 6 fwd complex; r 1485 6 rvs complex; r 1486 1 fwd complex; r 1486 1 rvs complex; r 1486 2 fwd complex; r 1486 2 rvs complex; r 1486 3 fwd complex; r 1486 3 rvs complex; r 1486 4 fwd complex; r 1486 4 rvs complex; r 1486 5 fwd complex; r 1486 5 rvs complex; r 1486 6 fwd complex; r 1486 6 rvs complex; r 1487 1 fwd complex; r 1487 1 rvs complex; r 1487 2 fwd complex; r 1487 2 rvs complex; r 1487 3 fwd complex; r 1487 3 rvs complex; r 1488 1 fwd complex; r 1488 1 rvs complex; r 1488 2 fwd complex; r 1488 2 rvs complex; r 1488 3 fwd complex; r 1488 3 rvs complex; r 1489 1 complex; r 1489 10 complex; r 1489 11 complex; r 1489 12 complex; r 1489 13 complex; r 1489 14 complex; r 1489 15 complex; r 1489 16 complex; r 1489 17 complex; r 1489 18 complex; r 1489 19 complex; r 1489 2 complex; r 1489 20 complex; r 1489 21 complex; r 1489 3 complex; r 1489 4 complex; r 1489 5 complex; r 1489 6 complex; r 1489 7 complex; r 1489 8 complex; r 1489 9 complex; r 1490 10 fwd complex; r 1490 10 rvs complex; r 1490 11 fwd complex; r 1490 11 rvs complex; r 1490 12 fwd complex; r 1490 12 rvs complex; r 1490 13 fwd complex; r 1490 13 rvs complex; r 1490 14 fwd complex; r 1490 14 rvs complex; r 1490 15 fwd complex; r 1490 15 rvs complex; r 1490 16 fwd complex; r 1490 16 rvs complex; r 1490 17 fwd complex; r 1490 17 rvs complex; r 1490 18 fwd complex; r 1490 18 rvs complex.
Boundary reactions, cytoplasm, leaves the system: r 1490 19 fwd complex; r 1490 19 rvs complex; r 1490 1 fwd complex; r 1490 1 rvs complex; r 1490 20 fwd complex; r 1490 20 rvs complex; r 1490 21 fwd complex; r 1490 21 rvs complex; r 1490 22 fwd complex; r 1490 22 rvs complex; r 1490 23 fwd complex; r 1490 23 rvs complex; r 1490 24 fwd complex; r 1490 24 rvs complex; r 1490 25 fwd complex; r 1490 25 rvs complex; r 1490 26 fwd complex; r 1490 26 rvs complex; r 1490 27 fwd complex; r 1490 27 rvs complex; r 1490 2 fwd complex; r 1490 2 rvs complex; r 1490 3 fwd complex; r 1490 3 rvs complex; r 1490 4 fwd complex; r 1490 4 rvs complex; r 1490 5 fwd complex; r 1490 5 rvs complex; r 1490 6 fwd complex; r 1490 6 rvs complex; r 1490 7 fwd complex; r 1490 7 rvs complex; r 1490 8 fwd complex; r 1490 8 rvs complex; r 1490 9 fwd complex; r 1490 9 rvs complex; r 1491 1 fwd complex; r 1491 1 rvs complex; r 1491 2 fwd complex; r 1491 2 rvs complex; r 1491 3 fwd complex; r 1491 3 rvs complex; r 1491 4 fwd complex; r 1491 4 rvs complex; r 1491 5 fwd complex; r 1491 5 rvs complex; r 1491 6 fwd complex; r 1491 6 rvs complex; r 1492 10 fwd complex; r 1492 10 rvs complex; r 1492 11 fwd complex; r 1492 11 rvs complex; r 1492 12 fwd complex; r 1492 12 rvs complex; r 1492 13 fwd complex; r 1492 13 rvs complex; r 1492 14 fwd complex; r 1492 14 rvs complex; r 1492 1 fwd complex; r 1492 1 rvs complex; r 1492 2 fwd complex; r 1492 2 rvs complex; r 1492 3 fwd complex; r 1492 3 rvs complex; r 1492 4 fwd complex; r 1492 4 rvs complex; r 1492 5 fwd complex; r 1492 5 rvs complex; r 1492 6 fwd complex; r 1492 6 rvs complex; r 1492 7 fwd complex; r 1492 7 rvs complex; r 1492 8 fwd complex; r 1492 8 rvs complex; r 1492 9 fwd complex; r 1492 9 rvs complex; r 1493 10 fwd complex; r 1493 10 rvs complex; r 1493 11 fwd complex; r 1493 11 rvs complex; r 1493 12 fwd complex; r 1493 12 rvs complex; r 1493 13 fwd complex; r 1493 13 rvs complex; r 1493 14 fwd complex; r 1493 14 rvs complex; r 1493 15 fwd complex; r 1493 15 rvs complex; r 1493 16 fwd complex; r 1493 16 rvs complex; r 1493 17 fwd complex; r 1493 17 rvs complex; r 1493 18 fwd complex; r 1493 18 rvs complex; r 1493 19 fwd complex; r 1493 19 rvs complex; r 1493 1 fwd complex; r 1493 1 rvs complex; r 1493 20 fwd complex; r 1493 20 rvs complex; r 1493 21 fwd complex; r 1493 21 rvs complex; r 1493 2 fwd complex; r 1493 2 rvs complex; r 1493 3 fwd complex; r 1493 3 rvs complex; r 1493 4 fwd complex; r 1493 4 rvs complex; r 1493 5 fwd complex; r 1493 5 rvs complex; r 1493 6 fwd complex; r 1493 6 rvs complex; r 1493 7 fwd complex; r 1493 7 rvs complex; r 1493 8 fwd complex; r 1493 8 rvs complex; r 1493 9 fwd complex; r 1493 9 rvs complex; r 1494 10 fwd complex; r 1494 10 rvs complex; r 1494 11 fwd complex; r 1494 11 rvs complex; r 1494 12 fwd complex; r 1494 12 rvs complex; r 1494 13 fwd complex; r 1494 13 rvs complex; r 1494 14 fwd complex; r 1494 14 rvs complex; r 1494 15 fwd complex; r 1494 15 rvs complex; r 1494 16 fwd complex; r 1494 16 rvs complex; r 1494 17 fwd complex; r 1494 17 rvs complex; r 1494 18 fwd complex; r 1494 18 rvs complex; r 1494 19 fwd complex; r 1494 19 rvs complex; r 1494 1 fwd complex; r 1494 1 rvs complex; r 1494 20 fwd complex; r 1494 20 rvs complex; r 1494 21 fwd complex; r 1494 21 rvs complex; r 1494 2 fwd complex; r 1494 2 rvs complex; r 1494 3 fwd complex; r 1494 3 rvs complex; r 1494 4 fwd complex; r 1494 4 rvs complex.
Boundary reactions, cytoplasm, leaves the system: r 1494 5 fwd complex; r 1494 5 rvs complex; r 1494 6 fwd complex; r 1494 6 rvs complex; r 1494 7 fwd complex; r 1494 7 rvs complex; r 1494 8 fwd complex; r 1494 8 rvs complex; r 1494 9 fwd complex; r 1494 9 rvs complex; r 1495 10 fwd complex; r 1495 10 rvs complex; r 1495 1 fwd complex; r 1495 1 rvs complex; r 1495 2 fwd complex; r 1495 2 rvs complex; r 1495 3 fwd complex; r 1495 3 rvs complex; r 1495 4 fwd complex; r 1495 4 rvs complex; r 1495 5 fwd complex; r 1495 5 rvs complex; r 1495 6 fwd complex; r 1495 6 rvs complex; r 1495 7 fwd complex; r 1495 7 rvs complex; r 1495 8 fwd complex; r 1495 8 rvs complex; r 1495 9 fwd complex; r 1495 9 rvs complex; r 1496 10 fwd complex; r 1496 10 rvs complex; r 1496 1 fwd complex; r 1496 1 rvs complex; r 1496 2 fwd complex; r 1496 2 rvs complex; r 1496 3 fwd complex; r 1496 3 rvs complex; r 1496 4 fwd complex; r 1496 4 rvs complex; r 1496 5 fwd complex; r 1496 5 rvs complex; r 1496 6 fwd complex; r 1496 6 rvs complex; r 1496 7 fwd complex; r 1496 7 rvs complex; r 1496 8 fwd complex; r 1496 8 rvs complex; r 1496 9 fwd complex; r 1496 9 rvs complex; r 1497 1 fwd complex; r 1497 1 rvs complex; r 1497 2 fwd complex; r 1497 2 rvs complex; r 1497 3 fwd complex; r 1497 3 rvs complex; r 1497 4 fwd complex; r 1497 4 rvs complex; r 1497 5 fwd complex; r 1497 5 rvs complex; r 1498 fwd complex; r 1498 rvs complex; r 1499 1 fwd complex; r 1499 1 rvs complex; r 1499 2 fwd complex; r 1499 2 rvs complex; r 1499 3 fwd complex; r 1499 3 rvs complex; r 1499 4 fwd complex; r 1499 4 rvs complex; r 1499 5 fwd complex; r 1499 5 rvs complex; r 1500 1 fwd complex; r 1500 1 rvs complex; r 1500 2 fwd complex; r 1500 2 rvs complex; r 1501 1 fwd complex; r 1501 1 rvs complex; r 1501 2 fwd complex; r 1501 2 rvs complex; r 1501 3 fwd complex; r 1501 3 rvs complex; r 1502 fwd complex; r 1502 rvs complex; r 1503 1 fwd complex; r 1503 1 rvs complex; r 1503 2 fwd complex; r 1503 2 rvs complex; r 1504 1 fwd complex; r 1504 1 rvs complex; r 1504 2 fwd complex; r 1504 2 rvs complex; r 1504 3 fwd complex; r 1504 3 rvs complex; r 1504 4 fwd complex; r 1504 4 rvs complex; r 1504 5 fwd complex; r 1504 5 rvs complex; r 1505 1 fwd complex; r 1505 1 rvs complex; r 1505 2 fwd complex; r 1505 2 rvs complex; r 1505 3 fwd complex; r 1505 3 rvs complex; r 1505 4 fwd complex; r 1505 4 rvs complex; r 1505 5 fwd complex; r 1505 5 rvs complex; r 1506 1 fwd complex; r 1506 1 rvs complex; r 1506 2 fwd complex; r 1506 2 rvs complex; r 1506 3 fwd complex; r 1506 3 rvs complex; r 1506 4 fwd complex; r 1506 4 rvs complex; r 1506 5 fwd complex; r 1506 5 rvs complex; r 1507 1 fwd complex; r 1507 1 rvs complex; r 1507 2 fwd complex; r 1507 2 rvs complex; r 1507 3 fwd complex; r 1507 3 rvs complex; r 1507 4 fwd complex; r 1507 4 rvs complex; r 1507 5 fwd complex; r 1507 5 rvs complex; r 1508 1 fwd complex; r 1508 1 rvs complex; r 1508 2 fwd complex; r 1508 2 rvs complex; r 1508 3 fwd complex; r 1508 3 rvs complex; r 1508 4 fwd complex; r 1508 4 rvs complex; r 1508 5 fwd complex; r 1508 5 rvs complex; r 1510 1 fwd complex; r 1510 1 rvs complex; r 1510 2 fwd complex; r 1510 2 rvs complex; r 1510 3 fwd complex; r 1510 3 rvs complex; r 1510 4 fwd complex; r 1510 4 rvs complex; r 1510 5 fwd complex; r 1510 5 rvs complex; r 1510 6 fwd complex; r 1510 6 rvs complex.
Boundary reactions, cytoplasm, leaves the system: r 1510 7 fwd complex; r 1510 7 rvs complex; r 1511 1 fwd complex; r 1511 1 rvs complex; r 1511 2 fwd complex; r 1511 2 rvs complex; r 1511 3 fwd complex; r 1511 3 rvs complex; r 1511 4 fwd complex; r 1511 4 rvs complex; r 1511 5 fwd complex; r 1511 5 rvs complex; r 1511 6 fwd complex; r 1511 6 rvs complex; r 1511 7 fwd complex; r 1511 7 rvs complex; r 1511 8 fwd complex; r 1511 8 rvs complex; r 1512 1 fwd complex; r 1512 1 rvs complex; r 1512 2 fwd complex; r 1512 2 rvs complex; r 1512 3 fwd complex; r 1512 3 rvs complex; r 1512 4 fwd complex; r 1512 4 rvs complex; r 1512 5 fwd complex; r 1512 5 rvs complex; r 1512 6 fwd complex; r 1512 6 rvs complex; r 1512 7 fwd complex; r 1512 7 rvs complex; r 1512 8 fwd complex; r 1512 8 rvs complex; r 1514 complex; r 1515 fwd complex; r 1515 rvs complex; r 1517 1 fwd complex; r 1517 1 rvs complex; r 1517 2 fwd complex; r 1517 2 rvs complex; r 1517 3 fwd complex; r 1517 3 rvs complex; r 1517 4 fwd complex; r 1517 4 rvs complex; r 1517 5 fwd complex; r 1517 5 rvs complex; r 1517 6 fwd complex; r 1517 6 rvs complex; r 1517 7 fwd complex; r 1517 7 rvs complex; r 1517 8 fwd complex; r 1517 8 rvs complex; r 1518 1 fwd complex; r 1518 1 rvs complex; r 1518 2 fwd complex; r 1518 2 rvs complex; r 1518 3 fwd complex; r 1518 3 rvs complex; r 1518 4 fwd complex; r 1518 4 rvs complex; r 1518 5 fwd complex; r 1518 5 rvs complex; r 1518 6 fwd complex; r 1518 6 rvs complex; r 1518 7 fwd complex; r 1518 7 rvs complex; r 1518 8 fwd complex; r 1518 8 rvs complex; r 1519 1 fwd complex; r 1519 1 rvs complex; r 1519 2 fwd complex; r 1519 2 rvs complex; r 1519 3 fwd complex; r 1519 3 rvs complex; r 1519 4 fwd complex; r 1519 4 rvs complex; r 1519 5 fwd complex; r 1519 5 rvs complex; r 1519 6 fwd complex; r 1519 6 rvs complex; r 1519 7 fwd complex; r 1519 7 rvs complex; r 1521 complex; r 1522 fwd complex; r 1522 rvs complex; r 1523 complex; r 1524 fwd complex; r 1524 rvs complex; r 1525 complex; r 1527 fwd complex; r 1527 rvs complex; r 1528 1 fwd complex; r 1528 1 rvs complex; r 1528 2 fwd complex; r 1528 2 rvs complex; r 1528 3 fwd complex; r 1528 3 rvs complex; r 1528 4 fwd complex; r 1528 4 rvs complex; r 1528 5 fwd complex; r 1528 5 rvs complex; r 1528 6 fwd complex; r 1528 6 rvs complex; r 1528 7 fwd complex; r 1528 7 rvs complex; r 1531 fwd complex; r 1531 rvs complex; r 1532 fwd complex; r 1532 rvs complex; r 1533 fwd complex; r 1533 rvs complex; r 1534 fwd complex; r 1534 rvs complex; r 1535 complex; r 1536 fwd complex; r 1536 rvs complex; r 1538 fwd complex; r 1538 rvs complex; r 1539 complex; r 1542 fwd complex; r 1542 rvs complex; r 1543 complex; r 1544 1 fwd complex; r 1544 1 rvs complex; r 1544 2 fwd complex; r 1544 2 rvs complex; r 1544 3 fwd complex; r 1544 3 rvs complex; r 1544 4 fwd complex; r 1544 4 rvs complex; r 1544 5 fwd complex; r 1544 5 rvs complex; r 1544 6 fwd complex; r 1544 6 rvs complex; r 1544 7 fwd complex; r 1544 7 rvs complex; r 1545 fwd complex; r 1545 rvs complex; r 1546 complex; r 1553 fwd complex; r 1553 rvs complex; r 1554 10 fwd complex; r 1554 10 rvs complex; r 1554 11 fwd complex; r 1554 11 rvs complex; r 1554 12 fwd complex; r 1554 12 rvs complex; r 1554 13 fwd complex; r 1554 13 rvs complex.
Boundary reactions, cytoplasm, leaves the system: r 1554 1 fwd complex; r 1554 1 rvs complex; r 1554 2 fwd complex; r 1554 2 rvs complex; r 1554 3 fwd complex; r 1554 3 rvs complex; r 1554 4 fwd complex; r 1554 4 rvs complex; r 1554 5 fwd complex; r 1554 5 rvs complex; r 1554 6 fwd complex; r 1554 6 rvs complex; r 1554 7 fwd complex; r 1554 7 rvs complex; r 1554 8 fwd complex; r 1554 8 rvs complex; r 1554 9 fwd complex; r 1554 9 rvs complex; r 1555 complex; r 1556 fwd complex; r 1556 rvs complex; r 1557 fwd complex; r 1557 rvs complex; r 1558 fwd complex; r 1558 rvs complex; r 1559 1 complex; r 1559 10 complex; r 1559 11 complex; r 1559 12 complex; r 1559 13 complex; r 1559 14 complex; r 1559 15 complex; r 1559 16 complex; r 1559 17 complex; r 1559 18 complex; r 1559 19 complex; r 1559 2 complex; r 1559 20 complex; r 1559 21 complex; r 1559 22 complex; r 1559 23 complex; r 1559 24 complex; r 1559 25 complex; r 1559 26 complex; r 1559 27 complex; r 1559 28 complex; r 1559 29 complex; r 1559 3 complex; r 1559 4 complex; r 1559 5 complex; r 1559 6 complex; r 1559 7 complex; r 1559 8 complex; r 1559 9 complex; r 1560 1 complex; r 1560 10 complex; r 1560 11 complex; r 1560 12 complex; r 1560 13 complex; r 1560 14 complex; r 1560 15 complex; r 1560 16 complex; r 1560 17 complex; r 1560 18 complex; r 1560 19 complex; r 1560 2 complex; r 1560 20 complex; r 1560 21 complex; r 1560 22 complex; r 1560 23 complex; r 1560 24 complex; r 1560 25 complex; r 1560 26 complex; r 1560 27 complex; r 1560 28 complex; r 1560 29 complex; r 1560 3 complex; r 1560 4 complex; r 1560 5 complex; r 1560 6 complex; r 1560 7 complex; r 1560 8 complex; r 1560 9 complex; r 1562 10 fwd complex; r 1562 10 rvs complex; r 1562 11 fwd complex; r 1562 11 rvs complex; r 1562 12 fwd complex; r 1562 12 rvs complex; r 1562 13 fwd complex; r 1562 13 rvs complex; r 1562 14 fwd complex; r 1562 14 rvs complex; r 1562 15 fwd complex; r 1562 15 rvs complex; r 1562 16 fwd complex; r 1562 16 rvs complex; r 1562 17 fwd complex; r 1562 17 rvs complex; r 1562 18 fwd complex; r 1562 18 rvs complex; r 1562 19 fwd complex; r 1562 19 rvs complex; r 1562 1 fwd complex; r 1562 1 rvs complex; r 1562 20 fwd complex; r 1562 20 rvs complex; r 1562 21 fwd complex; r 1562 21 rvs complex; r 1562 22 fwd complex; r 1562 22 rvs complex; r 1562 23 fwd complex; r 1562 23 rvs complex; r 1562 24 fwd complex; r 1562 24 rvs complex; r 1562 25 fwd complex; r 1562 25 rvs complex; r 1562 26 fwd complex; r 1562 26 rvs complex; r 1562 27 fwd complex; r 1562 27 rvs complex; r 1562 2 fwd complex; r 1562 2 rvs complex; r 1562 3 fwd complex; r 1562 3 rvs complex; r 1562 4 fwd complex; r 1562 4 rvs complex; r 1562 5 fwd complex; r 1562 5 rvs complex; r 1562 6 fwd complex; r 1562 6 rvs complex; r 1562 7 fwd complex; r 1562 7 rvs complex; r 1562 8 fwd complex; r 1562 8 rvs complex; r 1562 9 fwd complex; r 1562 9 rvs complex; r 1563 1 fwd complex; r 1563 1 rvs complex; r 1563 2 fwd complex; r 1563 2 rvs complex; r 1563 3 fwd complex; r 1563 3 rvs complex; r 1563 4 fwd complex; r 1563 4 rvs complex; r 1563 5 fwd complex; r 1563 5 rvs complex; r 1563 6 fwd complex; r 1563 6 rvs complex; r 1563 7 fwd complex.
Boundary reactions, cytoplasm, leaves the system: r 1563 7 rvs complex; r 1565 1 fwd complex; r 1565 1 rvs complex; r 1565 2 fwd complex; r 1565 2 rvs complex; r 1565 3 fwd complex; r 1565 3 rvs complex; r 1565 4 fwd complex; r 1565 4 rvs complex; r 1565 5 fwd complex; r 1565 5 rvs complex; r 1565 6 fwd complex; r 1565 6 rvs complex; r 1565 7 fwd complex; r 1565 7 rvs complex; r 1566 1 fwd complex; r 1566 1 rvs complex; r 1566 2 fwd complex; r 1566 2 rvs complex; r 1566 3 fwd complex; r 1566 3 rvs complex; r 1566 4 fwd complex; r 1566 4 rvs complex; r 1566 5 fwd complex; r 1566 5 rvs complex; r 1566 6 fwd complex; r 1566 6 rvs complex; r 1566 7 fwd complex; r 1566 7 rvs complex; r 1566 8 fwd complex; r 1566 8 rvs complex; r 1567 1 complex; r 1567 2 complex; r 1567 3 complex; r 1567 4 complex; r 1567 5 complex; r 1567 6 complex; r 1568 10 fwd complex; r 1568 10 rvs complex; r 1568 11 fwd complex; r 1568 11 rvs complex; r 1568 12 fwd complex; r 1568 12 rvs complex; r 1568 13 fwd complex; r 1568 13 rvs complex; r 1568 14 fwd complex; r 1568 14 rvs complex; r 1568 15 fwd complex; r 1568 15 rvs complex; r 1568 16 fwd complex; r 1568 16 rvs complex; r 1568 17 fwd complex; r 1568 17 rvs complex; r 1568 18 fwd complex; r 1568 18 rvs complex; r 1568 19 fwd complex; r 1568 19 rvs complex; r 1568 1 fwd complex; r 1568 1 rvs complex; r 1568 20 fwd complex; r 1568 20 rvs complex; r 1568 21 fwd complex; r 1568 21 rvs complex; r 1568 22 fwd complex; r 1568 22 rvs complex; r 1568 23 fwd complex; r 1568 23 rvs complex; r 1568 24 fwd complex; r 1568 24 rvs complex; r 1568 25 fwd complex; r 1568 25 rvs complex; r 1568 26 fwd complex; r 1568 26 rvs complex; r 1568 27 fwd complex; r 1568 27 rvs complex; r 1568 2 fwd complex; r 1568 2 rvs complex; r 1568 3 fwd complex; r 1568 3 rvs complex; r 1568 4 fwd complex; r 1568 4 rvs complex; r 1568 5 fwd complex; r 1568 5 rvs complex; r 1568 6 fwd complex; r 1568 6 rvs complex; r 1568 7 fwd complex; r 1568 7 rvs complex; r 1568 8 fwd complex; r 1568 8 rvs complex; r 1568 9 fwd complex; r 1568 9 rvs complex; r 1569 10 fwd complex; r 1569 10 rvs complex; r 1569 11 fwd complex; r 1569 11 rvs complex; r 1569 12 fwd complex; r 1569 12 rvs complex; r 1569 13 fwd complex; r 1569 13 rvs complex; r 1569 14 fwd complex; r 1569 14 rvs complex; r 1569 15 fwd complex; r 1569 15 rvs complex; r 1569 16 fwd complex; r 1569 16 rvs complex; r 1569 17 fwd complex; r 1569 17 rvs complex; r 1569 18 fwd complex; r 1569 18 rvs complex; r 1569 19 fwd complex; r 1569 19 rvs complex; r 1569 1 fwd complex; r 1569 1 rvs complex; r 1569 20 fwd complex; r 1569 20 rvs complex; r 1569 21 fwd complex; r 1569 21 rvs complex; r 1569 22 fwd complex; r 1569 22 rvs complex; r 1569 23 fwd complex; r 1569 23 rvs complex; r 1569 24 fwd complex; r 1569 24 rvs complex; r 1569 25 fwd complex; r 1569 25 rvs complex; r 1569 26 fwd complex; r 1569 26 rvs complex; r 1569 27 fwd complex; r 1569 27 rvs complex; r 1569 2 fwd complex; r 1569 2 rvs complex; r 1569 3 fwd complex; r 1569 3 rvs complex; r 1569 4 fwd complex; r 1569 4 rvs complex; r 1569 5 fwd complex; r 1569 5 rvs complex; r 1569 6 fwd complex; r 1569 6 rvs complex; r 1569 7 fwd complex; r 1569 7 rvs complex; r 1569 8 fwd complex; r 1569 8 rvs complex; r 1569 9 fwd complex; r 1569 9 rvs complex; r 1570 1 fwd complex; r 1570 1 rvs complex; r 1570 2 fwd complex; r 1570 2 rvs complex; r 1570 3 fwd complex.